One subsystem of bin6.mdl (vicru93/Community-scale-metabolic-modelling-in-AD), a genome-scale metabolic model of an organism or community that the file does not name: 8 reactions and 10 genes.
The model file names no subsystems; reactions are grouped by the subsystem or pathway that their identifiers have in BiGG, VMH, KEGG or MetaCyc, so a group may be only a fragment of its pathway.

1. UDP-N-acetylmuramoyl-L-alanyl-D-glutamyl-L-lysine:alanyl-D-alanine, EC 6.3.2.10
   ATP + Ala-Ala + UDP-N-acetylmuramoyl-L-alanyl-gamma-D-glutamyl-L-lysine => ADP + Phosphate + H+ + UDPMurAc(oyl-L-Ala-D-gamma-Glu-L-Lys-D-Ala-D-Ala)  (cytosol)
   Genes: bin6.fa_assembly.RAST.CDS.230 and bin6.fa_assembly.RAST.CDS.230_mRNA

2. UDPMurAc(oyl-L-Ala-D-gamma-Glu-L-Lys-D-Ala-D-Ala):undecaprenyl-phosphate phospho-N-acetylmuramoyl-pentapeptide-transferase, EC 2.7.8.13
   Undecaprenylphosphate + UDPMurAc(oyl-L-Ala-D-gamma-Glu-L-Lys-D-Ala-D-Ala) <=> UMP + MurAc(oyl-L-Ala-D-gamma-Glu-L-Lys-D-Ala-D-Ala)-diphospho- undecaprenol  (cytosol)
   Genes: bin6.fa_assembly.RAST.CDS.231_mRNA and bin6.fa_assembly.RAST.CDS.231

3. UDP-N-acetylmuramoyl-L-alanyl-gamma-D-glutamyl-meso-2,6-diaminopimeloyl-D-alanyl-D-alanine:undecaprenyl-phosphate phospho-N-acetylmuramoyl-pentapeptide-transferase, EC 2.7.8.13
   Undecaprenylphosphate + UDP-N-acetylmuramoyl-L-alanyl-D-glutamyl-6-carboxy-L-lysyl-D-alanyl- D-alanine <=> UMP + Undecaprenyl-diphospho-N-acetylmuramoyl-L-alanyl-D-glutamyl-meso-2-6-diaminopimeloyl-D-alanyl-D-alanine  (cytosol)
   Genes: bin6.fa_assembly.RAST.CDS.231_mRNA and bin6.fa_assembly.RAST.CDS.231

4. UDP-N-acetyl-D-glucosamine:undecaprenyl-diphospho-N-acetylmuramoyl-L-alanyl-gamma-D-glutamyl-meso-2,6-diaminopimeloyl-D-alanyl-D-alanine 4-beta-N-acetylglucosaminlytransferase, EC 2.4.1.227
   UDP-N-acetylglucosamine + Undecaprenyl-diphospho-N-acetylmuramoyl-L-alanyl-D-glutamyl-meso-2-6-diaminopimeloyl-D-alanyl-D-alanine <=> UDP + Undecaprenyl-diphospho-N-acetylmuramoyl--N-acetylglucosamine-L-ala-D-glu-meso-2-6-diaminopimeloyl-D-ala-D-ala  (cytosol)
   Genes: bin6.fa_assembly.RAST.CDS.2701 and bin6.fa_assembly.RAST.CDS.2701_mRNA

5. Undecaprenyl-diphospho-N-acetylmuramoyl-(N-acetylglucosamine)-, EC 6.3.1.2
   ATP + NH3 + Undecaprenyl-diphospho-N-acetylmuramoyl--N-acetylglucosamine-L-ala-D-glu-meso-2-6-diaminopimeloyl-D-ala-D-ala => ADP + Phosphate + H+ + Undecaprenyl-diphospho-N-acetylmuramoyl-(N-acetylglucosamine)-L-alanyl-D-glutaminyl-meso-2,6-diaminopimeloyl-D-alanyl-D-alanine  (cytosol)
   Genes: bin6.fa_assembly.RAST.CDS.807 and bin6.fa_assembly.RAST.CDS.807_mRNA

6. UDP-N-acetyl-D-glucosamine:N-acetyl-alpha-D-muramyl(oyl-L-Ala-gamma-D-Glu-L-Lys-D-Ala-D-Ala)-diphosphoundecaprenol 4-beta-N-acetylglucosaminlytransferase, EC 2.4.1.227
   UDP-N-acetylglucosamine + MurAc(oyl-L-Ala-D-gamma-Glu-L-Lys-D-Ala-D-Ala)-diphospho- undecaprenol <=> UDP + Undecaprenyl-diphospho-N-acetylmuramoyl-(N-acetylglucosamine)-L-alanyl-gamma-D-glutamyl-L-lysyl-D-alanyl-D-alanine  (cytosol)
   Genes: bin6.fa_assembly.RAST.CDS.2701 and bin6.fa_assembly.RAST.CDS.2701_mRNA

7. Undecaprenyl-diphospho-N-acetylmuramoyl-(N-acetylglucosamine)-L-alanyl-gamma-D-glutamyl-L-lysyl-D-alanyl-D-alanine:ammonia ligase (ADP-forming), EC 6.3.5.-
   ATP + NH3 + Undecaprenyl-diphospho-N-acetylmuramoyl-(N-acetylglucosamine)-L-alanyl-gamma-D-glutamyl-L-lysyl-D-alanyl-D-alanine => ADP + Phosphate + H+ + Undecaprenyl-diphospho-N-acetylmuramoyl-(N-acetylglucosamine)-L-alanyl-D-isoglutaminyl-L-lysyl-D-alanyl-D-alanine  (cytosol)
   Genes: bin6.fa_assembly.RAST.CDS.807 and bin6.fa_assembly.RAST.CDS.807_mRNA

8. Undecaprenyl-diphosphate phosphohydrolase, EC 3.6.1.27
   H2O + Bactoprenyl diphosphate => Phosphate + 2 H+ + Undecaprenylphosphate  (cytosol)
   Genes: bin6.fa_assembly.RAST.CDS.47_mRNA and bin6.fa_assembly.RAST.CDS.47

Genes: bin6.fa_assembly.RAST.CDS.2701, bin6.fa_assembly.RAST.CDS.2701_mRNA, bin6.fa_assembly.RAST.CDS.231_mRNA, bin6.fa_assembly.RAST.CDS.231, bin6.fa_assembly.RAST.CDS.807, bin6.fa_assembly.RAST.CDS.807_mRNA, bin6.fa_assembly.RAST.CDS.230, bin6.fa_assembly.RAST.CDS.230_mRNA, bin6.fa_assembly.RAST.CDS.47_mRNA, bin6.fa_assembly.RAST.CDS.47

Subsystem: Peptidoglycan biosynthesis